One subsystem of AGORA2 Enterococcus faecalis B2211, a genome-scale metabolic model of Enterococcus faecalis B2211, version 2.01: 5 reactions and 6 genes.

1. 3-Hydroxy-L-Tyrosine Carboxy-Lyase, EC 4.1.1.28
   L-dopa + proton => Carbon dioxide + Dopamine  (cytosol)
   Genes: 1157385.3.694.peg

2. prephenate dehydrogenase, EC 1.3.1.12
   Nicotinamide adenine dinucleotide + Prephenate => 3-(4-hydroxyphenyl)pyruvate + Carbon dioxide + Nicotinamide adenine dinucleotide - reduced  (cytosol)
   Genes: 1157385.3.1586_15.peg

3. Tyrosine Transaminase, EC 2.6.1.1, 2.6.1.5, 2.6.1.57, 2.6.1.9
   2-Oxoglutarate + L-tyrosine <=> 3-(4-hydroxyphenyl)pyruvate + L-glutamate  (cytosol)
   Genes: 1157385.3.157_21.peg or 1157385.3.2297_21.peg or 1157385.3.939_21.peg

4. PrephenateNADP+ oxidoreductase(decarboxylating), EC 1.3.1.13
   Nicotinamide adenine dinucleotide phosphate + Prephenate => 3-(4-hydroxyphenyl)pyruvate + Carbon dioxide + Nicotinamide adenine dinucleotide phosphate - reduced  (cytosol)
   Genes: SOC_RS10895

5. L-Tyrosine Carboxy-Lyase, EC 4.1.1.25, 4.1.1.28
   proton + L-tyrosine => Carbon dioxide + Tyramine  (cytosol)
   Genes: 1157385.3.694.peg

Subsystem: Tyrosine metabolism